Cardiolipin Biosynthesis CL(22:6(4Z,7Z,10Z,13Z,16Z,19Z)/20:5(5Z,8Z,11Z,14Z,17Z)/22:5(7Z,10Z,13Z,16Z,19Z)/14:0) (SMP0338715)

Organism: Mus musculus
Category: Metabolite Pathway / Metabolic

Description:
Cardiolipin (CL) is an important component of the inner mitochondrial membrane where it constitutes about 20% of the total lipid composition. It is essential for the optimal function of numerous enzymes that are involved in mitochondrial energy metabolism (Wikipedia). Cardiolipin biosynthesis occurs mainly in the mitochondria, but there also exists an alternative synthesis route for CDP-diacylglycerol that takes place in the endoplasmic reticulum. This second route may supplement this pathway. All membrane-localized enzymes are coloured dark green in the image. First, dihydroxyacetone phosphate (or glycerone phosphate) from glycolysis is used by the cytosolic enzyme glycerol-3-phosphate dehydrogenase [NAD(+)] to synthesize sn-glycerol 3-phosphate. Second, the mitochondrial outer membrane enzyme glycerol-3-phosphate acyltransferase esterifies an acyl-group to the sn-1 position of sn-glycerol 3-phosphate to form 1-acyl-sn-glycerol 3-phosphate (lysophosphatidic acid or LPA). Third, the enzyme 1-acyl-sn-glycerol-3-phosphate acyltransferase converts LPA into phosphatidic acid (PA or 1,2-diacyl-sn-glycerol 3-phosphate) by esterifying an acyl-group to the sn-2 position of the glycerol backbone. PA is then transferred to the inner mitochondrial membrane to continue cardiolipin synthesis. Fourth, magnesium-dependent phosphatidate cytidylyltransferase catalyzes the conversion of PA into CDP-diacylglycerol. Fifth, CDP-diacylglycerol--glycerol-3-phosphate 3-phosphatidyltransferase synthesizes phosphatidylglycerophosphate (PGP). Sixth, phosphatidylglycerophosphatase and protein-tyrosine phosphatase dephosphorylates PGP to form phosphatidylglycerol (PG). Last, cardiolipin synthase catalyzes the synthesis of cardiolipin by transferring a phosphatidyl group from a second CDP-diacylglycerol to PG. It requires a divalent metal cation cofactor.

Reactions among these elements:
1. Dihydroxyacetone phosphate + NADH => Glycerol 3-phosphate + NAD; enzyme: Glycerol-3-phosphate dehydrogenase [NAD(+)], cytoplasmic (Gpd1)
2. Docosahexaenoyl-CoA + Glycerol 3-phosphate => Coenzyme A + LysoPA(22:6(4Z,7Z,10Z,13Z,16Z,19Z)/0:0); enzyme: Glycerol-3-phosphate acyltransferase (Gpam)

Proteins:
Glycerol-3-phosphate dehydrogenase [NAD(+)], cytoplasmic (Gpd1, P13707); Glycerol-3-phosphate dehydrogenase [NAD(+)], cytoplasmic (Gpd1, Q5DTS5); 1-Acyl-sn-glycerol-3-phosphate acyltransferase epsilon (Agpat5, Q9D1E8); 1-acyl-sn-glycerol-3-phosphate acyltransferase epsilon (Agpat5, Q8CGN6); Phosphatidate cytidylyltransferase 2 (Cds2, Q99L43); Phosphatidate cytidylyltransferase 2 (Cds2, Q6NSU1); CDP-diacylglycerol--glycerol-3-phosphate 3-phosphatidyltransferase, mitochondrial (Pgs1, Q8BHF7); CDP-diacylglycerol--glycerol-3-phosphate 3-phosphatidyltransferase, mitochondrial (Pgs1, Q8R4R7); Phosphatidylglycerophosphatase and protein-tyrosine phosphatase 1 (Ptpmt1, Q66GT5); Phosphatidylglycerophosphatase and protein-tyrosine phosphatase 1 (Ptpmt1, Q9D622); Glycerol-3-phosphate acyltransferase; Cardiolipin synthase

Genes in the diagram:
Gpam, Crls1

Metabolites:
Coenzyme A; Cytidine monophosphate; Cytidine triphosphate; Dihydroxyacetone phosphate; Docosahexaenoyl-CoA; Eicosapentaenoyl-CoA; Glycerol 3-phosphate; Hydrogen Ion; LysoPA(22:6(4Z,7Z,10Z,13Z,16Z,19Z)/0:0); NAD; NADH; PA(22:6(4Z,7Z,10Z,13Z,16Z,19Z)/20:5(5Z,8Z,11Z,14Z,17Z)); PG(16:0/16:0); Phosphate; Pyrophosphate; Water

References:
PMID 3027100, PMID 3755721, PMID 3015943, PMID 1721057, PMID 16682971, PMID 16141072